One subsystem of complete metabolite info (LewisLabUCSD/celegans_reconciliation), a genome-scale metabolic model of an organism or community that the file does not name: 10 reactions and 4 genes.

1. Peptide-L-aspartate,2-oxoglutarate:oxygen oxidoreductase (3-hydroxylating)
   akdhap [cytosol] + nrdh_ox [extracellular space] + Phenethylamine [cytosol] => Carbon monoxide [extracellular space] + Stearoyl-CoA (n-C18:0CoA) [cytosol] + Phosphoenolpyruvate [cytosol]
   Genes: K09A9.6

2. 3-hydroxy-L-aspartate demand
   h_i [cytosol] + Phosphoenolpyruvate [cytosol] => D-Aspartate [extracellular space] + Peptidyl-L-lysine [cytosol]
   Genes: NA

3. N4-(beta-N-Acetyl-D-glucosaminyl)-L-asparagine amidohydrolase
   h_i [cytosol] + acBgamamAsn [cytosol] <=> Guanine [mitochondrion] + D-Aspartate [extracellular space] + acBgamam [cytosol]
   Genes: R04B3.2

4. N-linked-glycopeptide-(N-acetyl-beta-D-glucosaminyl)-L-asparagine amidohydrolase
   h_i [cytosol] + pent_ring [cytosol] <=> Guanine [mitochondrion] + Phenethylamine [cytosol] + acBgamam [cytosol]
   Genes: png-1

5. protein N-acetylglucosaminyltransferase
   L-Tyrosine [nucleus] + pe_BAC [cytosol] <=> Guanine [mitochondrion] + UDP-N-acetyl-D-glucosamine [cytosol] + pent_ring [cytosol]
   Genes: unknown gene

6. artificial transformation of peptide to peptidyl-aspartate
   D-Aspartate [extracellular space] + Peptidyl-L-lysine [cytosol] => h_i [cytosol] + Phenethylamine [cytosol]
   Genes: NA

7. beta-aspartyl-N-acetylglucosaminidase
   h_i [cytosol] + acBgamamAsn [cytosol] <=> N-Acetyl-D-glucosamine [cytosol] + L-Asparagine [nucleus]
   Genes: unknown gene

8. artificial transformation of peptide to peptidyl-asparagine
   L-Asparagine [nucleus] + Peptidyl-L-lysine [cytosol] => h_i [cytosol] + pe_BAC [cytosol]
   Genes: NA

9. 3-hydroxy-L-arginine demand
   h_i [cytosol] + pe_BAC [extracellular space] => L-Asparagine [nucleus] + Peptidyl-L-lysine [cytosol]
   Genes: NA

10. Peptide-L-aspartate,2-oxoglutarate:oxygen oxidoreductase (3-hydroxylating)
   akdhap [cytosol] + nrdh_ox [extracellular space] + pe_BAC [cytosol] => Carbon monoxide [extracellular space] + Stearoyl-CoA (n-C18:0CoA) [cytosol] + pe_BAC [extracellular space]
   Genes: K09A9.6

Genes: K09A9.6, R04B3.2, png-1, NA

Subsystem: Protein modification by hydroxylation